One subsystem of SRR9206167.asm1 (Gibbons-Lab/2021_microbiome_course_data), a genome-scale metabolic model of an organism or community that the file does not name: 8 reactions and 10 genes.
The model file names no subsystems; reactions are grouped by the subsystem or pathway that their identifiers have in BiGG, VMH, KEGG or MetaCyc, so a group may be only a fragment of its pathway.

- L-Glutamine + H2O → L-Glutamate + Ammonium in the cytosol. Glutaminase (EC 1.4.1.13, 1.4.7.1, 3.5.1.2, 3.5.1.38, 4.3.3.6, 6.3.4.2, 6.3.5.2, 6.3.5.4, 6.3.5.5), encoded by k141_14_43 or k141_14_44 or k141_16_29 or k141_42_152 or k141_51_47. Rhea 15889, 15890; KEGG R00256; MetaNetX MNXR100030.
- L-Glutamate + H+ → 4-Aminobutanoate + CO2 in the cytosol. Glutamate Decarboxylase (EC 4.1.1.15), encoded by k141_42_114. Rhea 17785, 17786; KEGG R00261; MetaNetX MNXR95942.
- L-Glutamate + H2O + NAD+ ⇌ 2-Oxoglutarate + H+ + NADH + Ammonium in the cytosol. Glutamate dehydrogenase  NAD (EC 1.4.1.2, 1.4.1.3, 1.4.1.4), encoded by k141_21_83. Rhea 15133, 15134; KEGG R00243; MetaNetX MNXR100085.
- L-Glutamate + H2O + NADP+ ⇌ 2-Oxoglutarate + H+ + NADPH + Ammonium in the cytosol. Glutamate dehydrogenase (NADP) (EC 1.4.1.13, 1.4.1.3, 1.4.1.4), encoded by k141_21_83 or k141_2_132 or k141_51_47. Rhea 11612, 11613; KEGG R00248; MetaNetX MNXR100086.
- 2-Oxoglutarate + L-Glutamine + H+ + NADH → 2 L-Glutamate + NAD+ in the cytosol. Glutamate synthase  NADH2 (EC 1.4.1.14), encoded by k141_2_77 or k141_51_47. Rhea 13753, 13754; KEGG R00093; MetaNetX MNXR100289.
- 2-Oxoglutarate + L-Glutamine + H+ + NADPH → 2 L-Glutamate + NADP+ in the cytosol. Glutamate synthase (NADPH) (EC 1.4.1.13), encoded by k141_2_77 or k141_51_47. Rhea 15501, 15502; KEGG R00114; MetaNetX MNXR100291.
- L-Glutamine + H2O → L-Glutamate + Ammonium in the periplasm. Glutaminase (EC 1.4.1.13, 1.4.7.1, 3.5.1.2, 3.5.1.38, 4.3.3.6, 6.3.4.2, 6.3.5.2, 6.3.5.4, 6.3.5.5), encoded by k141_30_23. Rhea 15889, 15890; KEGG R00256; MetaNetX MNXR100030.
- N-Acetyl-D-glucosamine 1-phosphate + H+ + UTP ⇌ Diphosphate + UDP-N-acetyl-D-galactosamine in the cytosol. UDP N acetylglucosamine diphosphorylase (EC 2.7.7.23), no gene assigned. MetaNetX MNXR105047.

Genes: k141_42_114, k141_21_83, k141_2_132, k141_51_47, k141_14_43, k141_14_44, k141_16_29, k141_42_152, k141_30_23, k141_2_77

Subsystem: Glutamate metabolism